Path2Models BMID000000141036: Starch and sucrose metabolism
Organism: Nocardia cyriacigeorgica (strain GUH-2)
22 reactions and 23 genes.
The model assigns no subsystems; reactions are grouped by the KEGG pathway of their KEGG reaction, so a group may be only a fragment of its pathway. Arrows are two-way because the pipeline did not curate directions.

1. alpha-D-Glucose 6-phosphate ketol-isomerase, EC 5.3.1.9
   beta-D-fructofuranose 6-phosphate(2-) <-> alpha-D-glucose 6-phosphate(2-)  (intracellular)
   Genes: NOCYR_4768

2. alpha-D-Glucose 1-phosphate 1,6-phosphomutase, EC 5.4.2.10, 5.4.2.2, 5.4.2.5, 5.4.2.6, 5.4.2.8
   alpha-D-glucose 6-phosphate(2-) <-> alpha-D-glucose 1-phosphate(2-)  (intracellular)
   Genes: NOCYR_4165

3. UTP:alpha-D-glucose-1-phosphate uridylyltransferase, EC 2.7.7.9
   H(+) + diphosphate(3-) + UDP-D-glucose(2-) <-> H(+) + UTP (3-) + alpha-D-glucose 1-phosphate(2-)  (intracellular)
   Genes: NOCYR_1886 or NOCYR_4729

4. ATP:alpha-D-glucose-1-phosphate adenylyltransferase, EC 2.7.7.27
   H(+) + ATP + alpha-D-glucose 1-phosphate(2-) <-> diphosphate(3-) + ADP-D-glucose  (intracellular)
   Genes: NOCYR_4468

5. ADP-glucose:1,4-alpha-D-glucan 4-alpha-D-glucosyltransferase, EC 2.4.1.21
   linear maltodextrin + ADP <-> ADP-D-glucose + linear maltodextrin  (intracellular)
   Genes: NOCYR_4467

6. UDP-glucose:glycogen 4-alpha-D-glucosyltransferase, EC 2.4.1.11
   UDP + linear maltodextrin <-> UDP-D-glucose(2-) + linear maltodextrin  (intracellular)
   Genes: NOCYR_4047

7. 1,4-alpha-D-Glucan:1,4-alpha-D-glucan 6-alpha-D-(1,4-alpha-D-glucano)-transferase, EC 2.4.1.18
   linear maltodextrin <-> starch  (intracellular)
   Genes: NOCYR_1158 or NOCYR_4046

8. 1,4-alpha-D-Glucan:orthophosphate alpha-D-glucosyltransferase, EC 2.4.1.1
   linear maltodextrin + alpha-D-glucose 1-phosphate(2-) <-> starch + phosphate  (intracellular)
   Genes: NOCYR_1160

9. R09995
   alpha,alpha-trehalose <-> starch  (intracellular)
   Genes: NOCYR_1922 or NOCYR_1942 or NOCYR_1943

10. alpha-maltose 1-phosphate:(1->4)-alpha-D-glucan 4-alpha-D-maltosyltransferase, EC 2.4.99.16
   linear maltodextrin + phosphate <-> alpha-maltose 1-phosphate + linear maltodextrin  (intracellular)
   Genes: NOCYR_1159

11. 1,4-alpha-D-Glucan:1,4-alpha-D-glucan 4-alpha-D-glycosyltransferase, EC 2.4.1.25
   maltose <-> D-glucopyranose + linear maltodextrin  (intracellular)
   Genes: NOCYR_1325

12. UDP-glucose:NAD+ 6-oxidoreductase, EC 1.1.1.22
   H2O + UDP-D-glucose(2-) + 2 NAD(+) <-> 3 H(+) + 2 NADH(2-) + UDP-alpha-D-glucuronate(3-)  (intracellular)
   Genes: NOCYR_5276

13. UDPglucose:D-glucose-6-phosphate 1-alpha-D-glucosyltransferase, EC 2.4.1.15
   H(+) + UDP + alpha,alpha-trehalose 6-phosphate(2-) <-> alpha-D-glucose 6-phosphate(2-) + UDP-D-glucose(2-)  (intracellular)
   Genes: NOCYR_0565

14. ATP:alpha-D-glucose 6-phosphotransferase, EC 2.7.1.1, 2.7.1.2
   H(+) + alpha-D-glucose 6-phosphate(2-) + ADP <-> ATP + alpha-D-glucose  (intracellular)
   Genes: NOCYR_1829 or NOCYR_4994 or NOCYR_3654

15. sucrose alpha-glucohydrolase, EC 3.2.1.20, 3.2.1.21, 3.2.1.22, 3.2.1.26, 3.2.1.48
   sucrose + H2O <-> beta-D-fructofuranose + alpha-D-glucose  (intracellular)
   Genes: NOCYR_1325

16. D-Glucoside glucohydrolase, EC 3.2.1.21
   H2O + D-glucoside <-> a primary alcohol + alpha-D-glucose  (intracellular)
   Genes: NOCYR_2713 or NOCYR_2810

17. maltose glucohydrolase, EC 3.2.1.20
   maltose + H2O <-> 2 alpha-D-glucose  (intracellular)
   Genes: NOCYR_1325

18. alpha-D-Glucose 6-phosphate phosphohydrolase, EC 3.1.3.9
   H2O + alpha-D-glucose 6-phosphate(2-) <-> phosphate + alpha-D-glucose  (intracellular)
   Genes: NOCYR_1829 or NOCYR_3654 or NOCYR_4994

19. cellobiose glucohydrolase, EC 3.2.1.21
   H2O + cellobiose <-> 2 beta-D-glucose  (intracellular)
   Genes: NOCYR_2713 or NOCYR_2810

20. 1,4-beta-D-Glucan glucohydrolase, EC 3.2.1.21
   H2O + Cellulose <-> beta-D-glucose + Cellulose  (intracellular)
   Genes: NOCYR_2713 or NOCYR_2810

21. R02780, EC 2.7.1.69
   2 H(+) + alpha,alpha-trehalose 6-phosphate(2-) + Protein histidine <-> alpha,alpha-trehalose + Protein N(pi)-phospho-L-histidine  (intracellular)
   Genes: NOCYR_3162

22. Protein-N(pai)-phosphohistidine:sugar N(pai)-phosphotransferase, EC 2.7.1.69
   2 H(+) + maltose 6'-phosphate(2-) + Protein histidine <-> maltose + Protein N(pi)-phospho-L-histidine  (intracellular)
   Genes: NOCYR_3162

Genes: NOCYR_4768, NOCYR_4165, NOCYR_1829, NOCYR_4994, NOCYR_3654, NOCYR_1886, NOCYR_4729, NOCYR_5276, NOCYR_2713, NOCYR_2810, NOCYR_1325, NOCYR_0565, NOCYR_4047, NOCYR_4468, NOCYR_1158, NOCYR_4046, NOCYR_1160, NOCYR_4467, NOCYR_3162, NOCYR_1159, NOCYR_1922, NOCYR_1942, NOCYR_1943